One subsystem of 84112.3 (emmamglass/PATHGENN), a genome-scale metabolic model of Eggerthella lenta: 9 reactions and 55 genes.
The model file names no subsystems; reactions are grouped by the subsystem or pathway that their identifiers have in BiGG, VMH, KEGG or MetaCyc, so a group may be only a fragment of its pathway.
Gene identifiers with a prefix, such as ele:Elen_0172, appear to be sequence matches in KEGG and can belong to other species.

reaction | equation | compartment | EC | gene rule | PMID
Complex_II | Succinate + Q <=> Fumarate + QH2 | cytosol | 1.3.5.1 | ele:Elen_0172 or cbac:JI75_08620 or tped:TPE_2237 or ele:Elen_0629 or ele:Elen_0253 or eyy:EGYY_07400 or ele:Elen_2826 or eyy:EGYY_03360 or ele:Elen_0125 or spl:Spea_0340 or tjr:TherJR_0234 or ele:Elen_0166 or ddt:AAY81_06735 or aeq:AEQU_0279 or eyy:EGYY_02970 or aeq:AEQU_0199 or ele:Elen_0071 or pxv:FXF36_03685 or amt:Amet_3863 or shi:Shel_03140 or ele:Elen_2796 or caba:SBC2_75270 or ele:Elen_0208 or eyy:EGYY_08830 or dap:Dacet_2168 or ele:Elen_3021 or ele:Elen_0988 or ele:Elen_1395 or shew:CKQ84_21575 or eyy:EGYY_08670 or aamb:D1866_05770 or ele:Elen_2354 or eyy:EGYY_24610 or ele:Elen_0086 or ccu:Ccur_01750 or ele:Elen_0124 or cbac:JI75_04550 or eyy:EGYY_08100 or gtl:EP073_10910 or ddt:AAY81_03375 or ele:Elen_0183 or ele:Elen_2817 or ele:Elen_0486 or abae:CL176_00560 or ele:Elen_0288 or gpa:GPA_16210 or acel:acsn021_35790 or ele:Elen_2698 | -
Fumarate Hydratase | L-Malate <=> H2O + Fumarate | cytosol | 4.2.1.2 | ele:Elen_1144 or ele:Elen_1143 | -
Malate Dehydrogenase (Nad) | NAD + L-Malate <=> NADH + Oxaloacetate + H+ | cytosol | 1.1.1.299, 1.1.1.37 | ele:Elen_1140 | -
Citrate Synthase | Oxaloacetate + H2O + Acetyl-CoA => Citrate + CoA + H+ | cytosol | 2.3.3.1, 2.3.3.16, 2.3.3.3 | ele:Elen_0085 | -
Aconitate Hydratase | Citrate <=> H2O + cis-Aconitate | cytosol | 4.2.1.3, 4.2.1.4 | ele:Elen_2333 | -
Aconitate Hydratase, Cytoplasmic, Putative / Citrate Hydro-Lyase/Aconitase, Putative | cis-Aconitate + H2O <=> Isocitrate | cytosol | 4.2.1.3 | ele:Elen_2333 | -
Isocitrate dehydrogenase (NAD+) | Isocitrate + NAD => NADH + CO2 + 2-Oxoglutarate | cytosol | 1.1.1.286, 1.1.1.41 | ele:Elen_2334 | -
Isocitrate:Nadp+ Oxidoreductase | NADP + Isocitrate <=> NADPH + H+ + Oxalosuccinate | cytosol | 1.1.1.42 | ele:Elen_1459 | -
IDH (ambiguous) | Oxalosuccinate + H+ => CO2 + 2-Oxoglutarate | cytosol | 1.1.1.42, 4.1.1.- | ele:Elen_1459 | -

Subsystem: Citrate cycle (TCA cycle)